One subsystem of GCA_013009555.1 (dienerlab/2026_strain_course), a genome-scale metabolic model of an organism or community that the file does not name: 4 reactions and 2 genes.

1. 2-iminopropanoate deaminase, EC 3.5.99.10
   H2O + 2-iminiopropanoate => Pyruvate + NH3  (cytosol)

2. L-serine ammonia-lyase, EC 4.3.1.19
   L-Serine => Pyruvate + NH3  (cytosol)
   Genes: CP046176_1_2914
   KEGG R00220, R00223; MetaNetX MNXR104339

3. 5,10-Methylenetetrahydrofolate:glycine hydroxymethyltransferase, EC 2.1.2.1
   H2O + Glycine + 5-10-Methylenetetrahydrofolate <=> L-Serine + Tetrahydrofolate  (cytosol)
   Genes: CP046176_1_2355
   KEGG R00945; MetaNetX MNXR100142

4. 5,10-methylenetetrahydromethanopterin:glycine hydroxymethyltransferase, EC 2.1.2.1
   L-Serine + H4MPT => H2O + Glycine + 5,10-Methylenetetrahydromethanopterin  (cytosol)
   Genes: CP046176_1_2355 Closed in the default model.

Genes: CP046176_1_2914, CP046176_1_2355

Subsystem: glycine betaine degradation I